Nitrogen metabolism in Campylobacter sputorum bv faecalis CCUG 20703
Subsystem of EMBL GEMs Campylobacter sputorum bv faecalis CCUG 20703, a genome-scale metabolic model of Campylobacter sputorum bv faecalis CCUG 20703. It holds 8 reactions and 9 genes.
The model file names no subsystems; reactions are grouped by the subsystem or pathway that their identifiers have in BiGG, VMH, KEGG or MetaCyc, so a group may be only a fragment of its pathway.

1. Agmatine deaminase (AGMDA), EC 3.5.3.12
   Agmatine + H2O -> H+ + Ammonium + N-Carbamoylputrescine  (cytosol)
   Genes: WP_089188321.1

2. N-carbamoylputrescine amidohydrolase (CBPAH)
   2 H+ + 2 H2O + N-Carbamoylputrescine -> Bicarbonate + Ammonium + Putrescine  (cytosol)
   Genes: WP_089188319.1

3. Nitrous oxide reductase (nadh) (N2OR), EC 1.7.99.6
   H+ + Nitrous oxide + NADH -> H2O + NAD+ + Nitrogen  (cytosol)
   Genes: WP_089182317.1

4. Nitrate reductase (Ubiquinol-8) (NO3R1bpp)
   Ubiquinol-8 [cytosol] + Nitrate [periplasm] -> Ubiquinone-8 [cytosol] + H2O [periplasm] + Nitrite [periplasm]
   Genes: WP_089187922.1 and WP_089187923.1 and WP_089187924.1 and WP_089188503.1 and WP_089188762.1

5. Nitrite reductase (cytochrome) periplasmic (NTRIRfcpp)
   8 H+ + Nitrite + 6 Periplasmic cytochromes c type - reduced -> 2 H2O + Ammonium + 6 Periplasmic cytochromes c type oxidized  (periplasm)
   Genes: WP_089188637.1

6. Nitrate reductase (Menaquinol-8) (periplasm) (NO3R2bpp), EC 1.7.99.4
   Menaquinol 8 [cytosol] + Nitrate [periplasm] -> Menaquinone 8 [cytosol] + H2O [periplasm] + Nitrite [periplasm]
   Genes: WP_089187922.1 and WP_089187924.1 and WP_089188503.1

7. Nitric oxide dioxygenase (NODOx), EC 1.14.12.17
   NADH + 2 Nitric oxide + 2 O2 -> H+ + NAD+ + 2 Nitrate  (cytosol)

8. Nitric Oxide reductase (cytochrome b) periplasmic (NORZpp)
   Menaquinol 8 [cytosol] + 2 Nitric oxide [periplasm] -> Menaquinone 8 [cytosol] + H2O [periplasm] + Nitrous oxide [periplasm]